Cardiolipin Biosynthesis CL(8:0/8:0/i-14:0/i-20:0) (PW352217)

Organism: Homo sapiens
Category: Metabolic

Description:
Cardiolipin (CL) is an important component of the inner mitochondrial membrane where it constitutes about 20% of the total lipid composition. It is essential for the optimal function of numerous enzymes that are involved in mitochondrial energy metabolism (Wikipedia). Cardiolipin biosynthesis occurs mainly in the mitochondria, but there also exists an alternative synthesis route for CDP-diacylglycerol that takes place in the endoplasmic reticulum. This second route may supplement this pathway. All membrane-localized enzymes are coloured dark green in the image. First, dihydroxyacetone phosphate (or glycerone phosphate) from glycolysis is used by the cytosolic enzyme glycerol-3-phosphate dehydrogenase [NAD(+)] to synthesize sn-glycerol 3-phosphate. Second, the mitochondrial outer membrane enzyme glycerol-3-phosphate acyltransferase esterifies an acyl-group to the sn-1 position of sn-glycerol 3-phosphate to form 1-acyl-sn-glycerol 3-phosphate (lysophosphatidic acid or LPA). Third, the enzyme 1-acyl-sn-glycerol-3-phosphate acyltransferase converts LPA into phosphatidic acid (PA or 1,2-diacyl-sn-glycerol 3-phosphate) by esterifying an acyl-group to the sn-2 position of the glycerol backbone. PA is then transferred to the inner mitochondrial membrane to continue cardiolipin synthesis. Fourth, magnesium-dependent phosphatidate cytidylyltransferase catalyzes the conversion of PA into CDP-diacylglycerol. Fifth, CDP-diacylglycerol--glycerol-3-phosphate 3-phosphatidyltransferase synthesizes phosphatidylglycerophosphate (PGP). Sixth, phosphatidylglycerophosphatase and protein-tyrosine phosphatase dephosphorylates PGP to form phosphatidylglycerol (PG). Last, cardiolipin synthase catalyzes the synthesis of cardiolipin by transferring a phosphatidyl group from a second CDP-diacylglycerol to PG. It requires a divalent metal cation cofactor.

Reactions among these elements:
1. Dihydroxyacetone phosphate + NADH => Glycerol 3-phosphate + NAD; enzyme: Glycerol-3-phosphate dehydrogenase [NAD(+)], cytoplasmic (GPD1)
2. Octanoyl-CoA + Glycerol 3-phosphate => Coenzyme A + LysoPA(8:0/0:0); enzyme: Glycerol-3-phosphate acyltransferase (GPAM)
3. LysoPA(8:0/0:0) + Octanoyl-CoA => Coenzyme A + PA(8:0/8:0); enzyme: 1-Acyl-sn-glycerol-3-phosphate acyltransferase epsilon

Proteins:
Glycerol-3-phosphate dehydrogenase [NAD(+)], cytoplasmic (GPD1, P21695); 1-Acyl-sn-glycerol-3-phosphate acyltransferase epsilon (AGPAT5, Q9NUQ2); Phosphatidate cytidylyltransferase 2 (CDS2, O95674); CDP-diacylglycerol--glycerol-3-phosphate 3-phosphatidyltransferase, mitochondrial (PGS1, Q32NB8); Phosphatidylglycerophosphatase and protein-tyrosine phosphatase 1 (PTPMT1, Q8WUK0); Cardiolipin synthase (CRLS1, Q9UJA2); Glycerol-3-phosphate acyltransferase

Genes in the diagram:
GPAM

Metabolites:
CDP-DG(i-14:0/i-20:0); Coenzyme A; Cytidine monophosphate; Cytidine triphosphate; Dihydroxyacetone phosphate; Glycerol 3-phosphate; Hydrogen Ion; LysoPA(8:0/0:0); NAD; NADH; Octanoyl-CoA; PA(8:0/8:0); PG(16:0/16:0); Phosphate; Pyrophosphate; Water

References:
PMID 16678169, PMID 21173190, PMID 22409430, PMID 16460752